One subsystem of 66370.0 (lanl/friendlyNets), a genome-scale metabolic model of Streptomyces flaveus: 8 reactions and 7 genes.
The model file names no subsystems; reactions are grouped by the subsystem or pathway that their identifiers have in BiGG, VMH, KEGG or MetaCyc, so a group may be only a fragment of its pathway.

reaction | equation | compartment | EC | gene rule | PMID
5-Hydroxykynurenamine decarboxy-lyase | 5-Hydroxykynurenamine + CO2 <=> 5-Hydroxykynurenine + H+ | cytosol | 4.1.1.28 | GGL14494.1 or GGK81596.1 | -
3-Hydroxy-L-kynurenine hydrolase | 3-Hydroxy-L-kynurenine + H2O => L-Alanine + 3-Hydroxyanthranilate + H+ | cytosol | 3.7.1.3 | GGK97676.1 | -
L-Kynurenine hydrolase | L-Kynurenine + H2O <=> L-Alanine + H+ + Anthranilate | cytosol | 3.7.1.3 | GGK97676.1 | -
L-Tryptophan decarboxy-lyase | L-Tryptophan + H+ => Tryptamine + CO2 | cytosol | 4.1.1.105, 4.1.1.28 | GGL14494.1 or GGK81596.1 | -
5-Hydroxy-L-tryptophan decarboxy-lyase | 5-Hydroxy-L-tryptophan + H+ => Serotonin + CO2 | cytosol | 4.1.1.28 | GGL14494.1 or GGK81596.1 | -
Indole-3-acetamide amidohydrolase | Indole-3-acetamide + H2O => Indoleacetate + NH3 | cytosol | 3.5.1.4 | GGK75838.1 or GGK63950.1 or GGK75853.1 | -
L-tryptophan:oxygen 2,3-oxidoreductase (decyclizing) | O2 + L-Tryptophan => N-Formylkynurenine | cytosol | 1.13.11.11, 1.13.11.52 | GGK97670.1 | -
rxn02989 | 2-Amino-3-carboxymuconate semialdehyde => H2O + Quinolinate | cytosol | - | - | -

Genes: GGL14494.1, GGK81596.1, GGK97676.1, GGK75838.1, GGK63950.1, GGK75853.1, GGK97670.1

Subsystem: Tryptophan metabolism